ecoli_k12-draft (kshitijtandon/fisabio-gapseq-workshop): nicotinate degradation III
Organism: an organism or community that the file does not name
3 reactions and 3 genes.

1. nicotinate:NADP+ 6-oxidoreductase (hydroxylating) (rxn01261_c0), EC 1.17.1.5, 1.5.1.13
   H+ + NADPH + 6-Hydroxynicotinate => H2O + NADP + Niacin  (cytosol)
   Genes: NP_417342.1

2. Methylitaconate delta2-delta3-isomerase (rxn02204_c0), EC 5.3.3.6
   Methylitaconate <=> Dimethylmaleic acid  (cytosol)
   Genes: NP_415290.1

3. (S)-2-hydroxymethylglutarate:NAD+ oxidoreductase (rxn07775_c0), EC 1.1.1.291
   H+ + NADH + 2-Formylglutarate <=> NAD + (S)-2-(Hydroxymethyl)glutarate  (cytosol)
   Genes: NP_417594.3

Genes: NP_417342.1, NP_415290.1, NP_417594.3